Cyanoamino acid metabolism in Acetobacter pasteurianus IFO 3283-12
Subsystem of Path2Models BMID000000141264, a genome-scale metabolic model of Acetobacter pasteurianus IFO 3283-12. It holds 6 reactions and 8 genes.
The model assigns no subsystems; reactions are grouped by the KEGG pathway of their KEGG reaction, so a group may be only a fragment of its pathway. Arrows are two-way because the pipeline did not curate directions.

reaction | equation | compartment | EC | gene rule | PMID
MNXR2619_i: 5,10-Methylenetetrahydrofolate:glycine hydroxymethyltransferase | (6R)-5,10-methylenetetrahydrofolate + H2O + glycine <=> L-serine + (6S)-5,6,7,8-tetrahydrofolate | intracellular | 2.1.2.1 | APA12_19360 or APA12_24240 | -
MNXR41383_i: (5-Glutamyl)-peptide:amino-acid 5-glutamyltransferase | H2O + gamma-Glutamyl-beta-cyanoalanine <=> H(+) + 3-cyano-L-alaninate + L-glutamate | intracellular | 2.3.2.2 | APA12_00430 or APA12_02770 or APA12_12980 | -
MNXR59575_i: gamma-Glutamyl-beta-aminopropiononitrile amidohydrolase | H2O + gamma-glutamyl-beta-aminopropiononitrile <=> β-aminopropionitrile + L-glutamate | intracellular | 2.3.2.2 | APA12_00430 or APA12_02770 or APA12_12980 | -
MNXR2273_i: Formamide amidohydrolase | formamide + H2O <=> NH4(+) + formate | intracellular | 3.5.1.49 | APA12_01550 | -
MNXR842_i: L-Asparagine amidohydrolase | NH4(+) + L-aspartate(1-) <=> L-asparagine zwitterion + H2O | intracellular | 3.5.1.1, 3.5.1.38, 3.5.5.4 | APA12_15480 or APA12_17360 | -
MNXR844_i: L-aspartate:ammonia ligase (AMP-forming) | H(+) + diphosphate(3-) + AMP + L-asparagine zwitterion <=> NH4(+) + ATP + L-aspartate(1-) | intracellular | 6.3.1.1, 6.3.5.4 | APA12_15480 or APA12_17360 | -

Genes: APA12_15480, APA12_17360, APA12_19360, APA12_24240, APA12_00430, APA12_02770, APA12_12980, APA12_01550